Mannheimia succiniciproducens MBEL55E SEED model (ModelSEED/ProjectNotebooks): NAD and NADP cofactor biosynthesis global
Organism: [Mannheimia] succiniciproducens MBEL55E
5 reactions and 4 genes.

reaction | equation | compartment | EC | gene rule | PMID
rxn01265: Nicotinate D-ribonucleotide:pyrophosphate phosphoribosyltransferase | PPi + Nicotinate ribonucleotide <=> H+ + PRPP + Niacin | cytosol | 2.4.2.11 | peg.1776 | -
rxn00775: ADPribose ribophosphohydrolase | H2O + ADPribose => AMP + ribose-5-phosphate | cytosol | 3.6.1.13 | peg.1589 | -
rxn01671: ATP:N-ribosylnicotinamide 5'-phosphotransferase | ATP + N-Ribosylnicotinamide <=> ADP + Nicotinamide ribonucleotide | cytosol | 2.7.1.22 | peg.164 | -
rxn00105: ATP:nicotinamide-nucleotide adenylyltransferase | ATP + Nicotinamide ribonucleotide <=> NAD + PPi | cytosol | 2.7.7.1 | peg.164 | -
rxn00077: ATP:NAD+ 2'-phosphotransferase | ATP + NAD <=> NADP + ADP | cytosol | 2.7.1.23 | peg.699 | -

Genes: peg.1776, peg.1589, peg.164, peg.699